Metabolic pathways - Brucella melitensis bv. 3 Ether (part 6 of 7)
KEGG pathway bmee01100
Organism: Brucella melitensis bv. 3 Ether (Prokaryotes > Bacteria > Alphaproteobacteria > Brucella)
Genes are placed on KEGG's reference pathway by orthology. The organism may not use every step.

Further reactions
- (S)-Methylmalonate semialdehyde <=> L-3-Aminoisobutanoate. L-Alanine + (S)-Methylmalonate semialdehyde <=> Pyruvate + L-3-Aminoisobutanoate (R04187, EC 2.6.1.18). Catalysed by beta-alanine--pyruvate transaminase: DK62_2529.
- 2-Methylpropanoyl-CoA <=> [Dihydrolipoyllysine-residue (2-methylpropanoyl)transferase] S-(2-methylpropanoyl)dihydrolipoyllysine. 2-Methylpropanoyl-CoA + Enzyme N6-(dihydrolipoyl)lysine <=> CoA + [Dihydrolipoyllysine-residue (2-methylpropanoyl)transferase] S-(2-methylpropanoyl)dihydrolipoyllysine (R02662, EC 2.3.1.168). Catalysed by 2-oxoisovalerate dehydrogenase E2 component (dihydrolipoyl transacylase): bkdB.
- D-Phenylalanine <=> Phenylpyruvate. D-Phenylalanine + H2O + Quinone <=> Phenylpyruvate + Ammonia + Hydroquinone (R01374, EC 1.4.5.1). Catalysed by D-amino-acid dehydrogenase: DK62_2531.
- D-Phenylalanine <=> Phenylpyruvate. D-Phenylalanine + 2-Oxoglutarate <=> Phenylpyruvate + D-Glutamate (R01582, EC 2.6.1.21). Catalysed by D-alanine transaminase: DK62_2521.
- 2-Phenylacetamide <=> Phenylacetic acid. 2-Phenylacetamide + H2O <=> Phenylacetic acid + Ammonia (R02540, EC 3.5.1.4). Catalysed by amidase: DK62_2156, DK62_2353.
- 3-Fumarylpyruvate <=> Fumarate + Pyruvate. 3-Fumarylpyruvate + H2O <=> Fumarate + Pyruvate (R01085, EC 3.7.1.20). Catalysed by fumarylpyruvate hydrolase: DK62_1343.
- Itaconate <=> Itaconyl-CoA. ATP + Itaconate + CoA <=> ADP + Orthophosphate + Itaconyl-CoA (R02404, EC 6.2.1.5). Catalysed by succinyl-CoA synthetase alpha subunit: sucD; succinyl-CoA synthetase beta subunit: sucC.
- Itaconate <=> Itaconyl-CoA. Succinyl-CoA + Itaconate <=> Succinate + Itaconyl-CoA (R02407, EC 2.8.3.-). Catalysed by itaconate CoA-transferase: DK62_2094.
- Glycerone phosphate <=> Methylglyoxal. Glycerone phosphate <=> Methylglyoxal + Orthophosphate (R01016, EC 4.2.3.3). Catalysed by methylglyoxal synthase: mgsA (DK62_2409).
- 2-Deoxy-5-keto-D-gluconic acid 6-phosphate <=> 2-Deoxy-5-keto-D-gluconic acid. 2-Deoxy-5-keto-D-gluconic acid + ATP <=> 2-Deoxy-5-keto-D-gluconic acid 6-phosphate + ADP (R05661, EC 2.7.1.92). Catalysed by 5-dehydro-2-deoxygluconokinase: DK62_2727.
- D-Ribulose 5-phosphate <=> D-Ribulose. ATP + D-Ribulose <=> ADP + D-Ribulose 5-phosphate (R01526, EC 2.7.1.47). Catalysed by D-ribulokinase: DK62_3131.
- D-Ribulose <=> Ribitol. Ribitol + NAD+ <=> D-Ribulose + NADH + H+ (R01895, EC 1.1.1.56). Catalysed by ribitol 2-dehydrogenase: rbtD (DK62_3132).
- GTP <=> GMP. GTP + H2O <=> GMP + Diphosphate (R00426, EC 3.6.1.9). Catalysed by nucleoside triphosphate diphosphatase: DK62_358.
- GTP <=> Guanosine 3'-diphosphate 5'-triphosphate. ATP + GTP <=> AMP + Guanosine 3'-diphosphate 5'-triphosphate (R00429, EC 2.7.6.5). Catalysed by GTP diphosphokinase / guanosine-3',5'-bis(diphosphate) 3'-diphosphatase: rsh (DK62_752).
- Guanosine 3'-diphosphate 5'-triphosphate <=> Guanosine 3',5'-bis(diphosphate). Guanosine 3'-diphosphate 5'-triphosphate + H2O <=> Guanosine 3',5'-bis(diphosphate) + Orthophosphate (R03409, EC 3.6.1.11, 3.6.1.40). Catalysed by exopolyphosphatase / guanosine-5'-triphosphate,3'-diphosphate pyrophosphatase: DK62_2754, ppx (DK62_655).
- Guanosine 3',5'-bis(diphosphate) <=> GDP. Guanosine 3',5'-bis(diphosphate) + H2O <=> GDP + Diphosphate (R00336, EC 3.1.7.2). Catalysed by GTP diphosphokinase / guanosine-3',5'-bis(diphosphate) 3'-diphosphatase: rsh.
- GDP <=> GTP. GTP + Pyruvate <=> GDP + Phosphoenolpyruvate (R00430, EC 2.7.1.40). Catalysed by pyruvate kinase: pyk.
- Guanine <=> GMP. GMP + Diphosphate <=> Guanine + 5-Phospho-alpha-D-ribose 1-diphosphate (R01229, EC 2.4.2.22, 2.4.2.8). Catalysed by hypoxanthine phosphoribosyltransferase: hpt (DK62_1596); xanthine phosphoribosyltransferase: DK62_379.
- Xanthine <=> Xanthosine 5'-phosphate. Xanthosine 5'-phosphate + Diphosphate <=> Xanthine + 5-Phospho-alpha-D-ribose 1-diphosphate (R02142, EC 2.4.2.22, 2.4.2.8). Catalysed by hypoxanthine phosphoribosyltransferase: hpt; xanthine phosphoribosyltransferase: DK62_379.
- Xanthosine 5'-phosphate <=> Xanthosine. Xanthosine 5'-phosphate + H2O <=> Xanthosine + Orthophosphate (R02719, EC 3.1.3.5). Catalysed by 5'/3'-nucleotidase: surE.
- dGTP <=> dGMP. dGTP + H2O <=> dGMP + Diphosphate (R01855, EC 3.6.1.-). Catalysed by XTP/dITP diphosphohydrolase: rdgB (DK62_1238).
- dGTP <=> Deoxyguanosine. dGTP + H2O <=> Deoxyguanosine + Triphosphate (R01856, EC 3.1.5.1). Catalysed by dGTPase: dgt (DK62_537).
- Deoxyguanosine <=> dGMP. dGMP + H2O <=> Deoxyguanosine + Orthophosphate (R01968, EC 3.1.3.5, 3.1.3.89). Catalysed by 5'/3'-nucleotidase: surE; 5'-nucleotidase: DK62_739.
- Dihydrofolate <=> Folate. Dihydrofolate + NAD+ <=> Folate + NADH + H+ (R02235, EC 1.5.1.3). Catalysed by dihydrofolate reductase: DK62_40.
- Folate <=> Tetrahydrofolate. Tetrahydrofolate + 2 NAD+ <=> Folate + 2 NADH + 2 H+ (R00937, EC 1.5.1.3). Catalysed by dihydrofolate reductase: DK62_40.
- Tetrahydrofolate <=> 10-Formyltetrahydrofolate. 10-Formyltetrahydrofolate + H2O <=> Formate + Tetrahydrofolate (R00944, EC 3.5.1.10). Catalysed by formyltetrahydrofolate deformylase: purU (DK62_2545).
- Folinic acid <=> 5,10-Methenyltetrahydrofolate. ATP + Folinic acid + H+ <=> ADP + Orthophosphate + 5,10-Methenyltetrahydrofolate (R02301, EC 6.3.3.2). Catalysed by 5-formyltetrahydrofolate cyclo-ligase: DK62_1827.
- Tetrahydrofolate <=> 10-Formyltetrahydrofolate. L-Methionyl-tRNA + 10-Formyltetrahydrofolate <=> Tetrahydrofolate + N-Formylmethionyl-tRNA (R03940, EC 2.1.2.9). Catalysed by methionyl-tRNA formyltransferase: fmt (DK62_2422).
- Tetrahydrofolate <=> 5,10-Methenyltetrahydrofolate. 5'-Phosphoribosylglycinamide + 5,10-Methenyltetrahydrofolate + H2O <=> 5'-Phosphoribosyl-N-formylglycinamide + Tetrahydrofolate (R04326, EC 2.1.2.2). Catalysed by phosphoribosylglycinamide formyltransferase 1: purN.
- Folate <=> Tetrahydrofolate. Tetrahydrofolate + 2 NADP+ <=> Folate + 2 NADPH + 2 H+ (R00940, EC 1.5.1.3). Catalysed by dihydrofolate reductase: DK62_40.
- Dihydrofolate <=> Folate. Dihydrofolate + NADP+ <=> Folate + NADPH + H+ (R02236, EC 1.5.1.3). Catalysed by dihydrofolate reductase: DK62_40.
- L-Methionine <=> Methanethiol. O-Acetyl-L-homoserine + Methanethiol <=> L-Methionine + Acetate (R00651, EC 2.5.1.49). Catalysed by O-acetylhomoserine (thiol)-lyase: DK62_616.
- Thiosulfate <=> Sulfite. Thiosulfate + Cyanide ion <=> Sulfite + Thiocyanate (R01931, EC 2.8.1.1). Catalysed by thiosulfate/3-mercaptopyruvate sulfurtransferase: DK62_369.
- AMP <=> Adenine. AMP + H2O <=> Adenine + D-Ribose 5-phosphate (R00182, EC 3.2.2.4). Catalysed by AMP nucleosidase: amn (DK62_775).
- Adenosine <=> Adenine. Adenosine + Orthophosphate <=> Adenine + alpha-D-Ribose 1-phosphate (R01561, EC 2.4.2.1). Catalysed by purine-nucleoside/S-methyl-5'-thioadenosine phosphorylase / adenosine deaminase: DK62_2009.
- AMP <=> Adenine. AMP + Diphosphate <=> Adenine + 5-Phospho-alpha-D-ribose 1-diphosphate (R00190, EC 2.4.2.7). Catalysed by adenine phosphoribosyltransferase: apt (DK62_1999).
- ATP <=> AMP. ATP + H2O <=> AMP + Diphosphate (R00087, EC 3.6.1.9). Catalysed by nucleoside triphosphate diphosphatase: DK62_358.
- dATP <=> dADP. dATP + Pyruvate <=> dADP + Phosphoenolpyruvate (R01138, EC 2.7.1.40). Catalysed by pyruvate kinase: pyk.
- dADP <=> dAMP. ATP + dAMP <=> ADP + dADP (R01547, EC 2.7.4.3). Catalysed by adenylate kinase: DK62_212, DK62_681.
- dAMP <=> Deoxyadenosine. dAMP + H2O <=> Deoxyadenosine + Orthophosphate (R02088, EC 3.1.3.5, 3.1.3.89). Catalysed by 5'/3'-nucleotidase: surE; 5'-nucleotidase: DK62_739.
- L-Methionine <=> Methanethiol. L-Methionine + H2O <=> Methanethiol + Ammonia + 2-Oxobutanoate (R00654, EC 4.4.1.11). Catalysed by methionine-gamma-lyase: DK62_1615.
- Cob(II)yrinate a,c diamide <=> Cob(I)yrinate a,c diamide. 2 Cob(II)yrinate a,c diamide + Reduced FMN <=> 2 Cob(I)yrinate a,c diamide + FMN + 2 H+ (R05218, EC 1.16.8.-). Catalysed by cob(II)yrinic acid a,c-diamide reductase: DK62_136.
- Cob(I)yrinate a,c diamide <=> Adenosyl cobyrinate a,c diamide. Cob(I)yrinate a,c diamide + ATP <=> Adenosyl cobyrinate a,c diamide + Triphosphate (R05220, EC 2.5.1.17). Catalysed by cob(I)alamin adenosyltransferase: DK62_1606; cob(I)alamin adenosyltransferase: cobO.
- 1-(5'-Phosphoribosyl)-5-amino-4-imidazolecarboxamide <=> 5-Amino-4-imidazolecarboxyamide. 1-(5'-Phosphoribosyl)-5-amino-4-imidazolecarboxamide + Diphosphate <=> 5-Amino-4-imidazolecarboxyamide + 5-Phospho-alpha-D-ribose 1-diphosphate (R04378, EC 2.4.2.7). Catalysed by adenine phosphoribosyltransferase: apt.
- Hypoxanthine <=> Adenine. Adenine + H2O <=> Hypoxanthine + Ammonia (R01244, EC 3.5.4.2). Catalysed by adenine deaminase: ade (DK62_2781).
- IMP <=> Hypoxanthine. IMP + Diphosphate <=> Hypoxanthine + 5-Phospho-alpha-D-ribose 1-diphosphate (R01132, EC 2.4.2.8). Catalysed by hypoxanthine phosphoribosyltransferase: hpt.
- Dimethylallyl diphosphate <=> tRNA containing 6-isopentenyladenosine. Dimethylallyl diphosphate + tRNA adenine <=> Diphosphate + tRNA containing 6-isopentenyladenosine (R01122, EC 2.5.1.75). Catalysed by tRNA dimethylallyltransferase: miaA (DK62_47).
- 3-Methyl-2-oxobutanoic acid <=> [Dihydrolipoyllysine-residue (2-methylpropanoyl)transferase] S-(2-methylpropanoyl)dihydrolipoyllysine. 3-Methyl-2-oxobutanoic acid + Enzyme N6-(lipoyl)lysine <=> [Dihydrolipoyllysine-residue (2-methylpropanoyl)transferase] S-(2-methylpropanoyl)dihydrolipoyllysine + CO2 (R01701, EC 1.2.4.4). Catalysed by 2-oxoisovalerate dehydrogenase E1 component subunit alpha: bkdA1; 2-oxoisovalerate dehydrogenase E1 component subunit beta: bkdA2; 2-oxoisovalerate dehydrogenase E1 component: DK62_2215, DK62_2372.
- 2-Oxobutanoate <=> 2-(alpha-Hydroxypropyl)thiamine diphosphate. 2-Oxobutanoate + Thiamin diphosphate <=> 2-(alpha-Hydroxypropyl)thiamine diphosphate + CO2 (R10996, EC 1.2.4.4). Catalysed by 2-oxoisovalerate dehydrogenase E1 component subunit alpha: bkdA1; 2-oxoisovalerate dehydrogenase E1 component subunit beta: bkdA2; 2-oxoisovalerate dehydrogenase E1 component: DK62_2215, DK62_2372.
- 2-(alpha-Hydroxypropyl)thiamine diphosphate <=> Enzyme N6-(S-propyldihydrolipoyl)lysine. 2-(alpha-Hydroxypropyl)thiamine diphosphate + Enzyme N6-(lipoyl)lysine <=> Enzyme N6-(S-propyldihydrolipoyl)lysine + Thiamin diphosphate (R10997, EC 1.2.4.4). Catalysed by 2-oxoisovalerate dehydrogenase E1 component subunit alpha: bkdA1; 2-oxoisovalerate dehydrogenase E1 component subunit beta: bkdA2; 2-oxoisovalerate dehydrogenase E1 component: DK62_2215, DK62_2372.
- (S)-3-Methyl-2-oxopentanoic acid <=> [Dihydrolipoyllysine-residue (2-methylpropanoyl)transferase] S-(2-methylbutanoyl)dihydrolipoyllysine. (S)-3-Methyl-2-oxopentanoic acid + Enzyme N6-(lipoyl)lysine <=> [Dihydrolipoyllysine-residue (2-methylpropanoyl)transferase] S-(2-methylbutanoyl)dihydrolipoyllysine + CO2 (R04225, EC 1.2.4.4). Catalysed by 2-oxoisovalerate dehydrogenase E1 component subunit alpha: bkdA1; 2-oxoisovalerate dehydrogenase E1 component subunit beta: bkdA2; 2-oxoisovalerate dehydrogenase E1 component: DK62_2215, DK62_2372.
- (S)-2-Methylbutanoyl-CoA <=> [Dihydrolipoyllysine-residue (2-methylpropanoyl)transferase] S-(2-methylbutanoyl)dihydrolipoyllysine. (S)-2-Methylbutanoyl-CoA + Enzyme N6-(dihydrolipoyl)lysine <=> CoA + [Dihydrolipoyllysine-residue (2-methylpropanoyl)transferase] S-(2-methylbutanoyl)dihydrolipoyllysine (R03174, EC 2.3.1.168). Catalysed by 2-oxoisovalerate dehydrogenase E2 component (dihydrolipoyl transacylase): bkdB.
- alpha-D-Glucose <=> D-Fructose (R00878, EC 5.3.1.5). Catalysed by xylose isomerase: xylA (DK62_857).
- D-Fructose <=> D-Fructose 6-phosphate. ATP + D-Fructose <=> ADP + D-Fructose 6-phosphate (R00760, EC 2.7.1.4). Catalysed by fructokinase: DK62_1293.
- D-Fructose 1-phosphate <=> Glycerone phosphate. D-Fructose 1-phosphate <=> Glycerone phosphate + D-Glyceraldehyde (R02568, EC 4.1.2.13). Catalysed by fructose-bisphosphate aldolase, class II: fba.
- D-Mannose <=> D-Mannose 6-phosphate. Protein N(pi)-phospho-L-histidine + D-Mannose <=> Protein histidine + D-Mannose 6-phosphate (R02630, EC 2.7.1.191). Catalysed by mannose PTS system EIIA component: DK62_1487.
- alpha-D-Glucose <=> beta-D-Glucose (R01602, EC 5.1.3.3). Catalysed by aldose 1-epimerase: galm.
- beta-D-Glucose <=> beta-D-Glucose 6-phosphate. ATP + beta-D-Glucose <=> ADP + beta-D-Glucose 6-phosphate (R01600, EC 2.7.1.2). Catalysed by glucokinase: glk.
- CTP <=> CMP. CTP + H2O <=> CMP + Diphosphate (R00515, EC 3.6.1.9, 3.6.1.-). Catalysed by nucleoside triphosphate diphosphatase: DK62_358; nucleoside triphosphate pyrophosphatase: maf (DK62_1133), maf (DK62_1513).
- CMP <=> Cytidine. CMP + H2O <=> Cytidine + Orthophosphate (R00511, EC 3.1.3.5). Catalysed by 5'/3'-nucleotidase: surE.
- CDP <=> CMP. ATP + CMP <=> ADP + CDP (R00512, EC 2.7.4.25). Catalysed by CMP/dCMP kinase: cmk (DK62_1376).
- dCTP <=> dUTP. dCTP + H2O <=> dUTP + Ammonia (R02325, EC 3.5.4.13). Catalysed by dCTP deaminase: DK62_1077.
- dUDP <=> dUMP. ATP + dUMP <=> ADP + dUDP (R02098, EC 2.7.4.9). Catalysed by dTMP kinase: tmk.
- D-Lysine <=> 6-Amino-2-oxohexanoate. D-Lysine + 2-Oxo acid <=> 6-Amino-2-oxohexanoate + D-Amino acid (R02851, EC 2.6.1.21). Catalysed by D-alanine transaminase: DK62_2521.
- L-Serine <=> Dehydroalanine. L-Serine <=> Dehydroalanine + H2O (R00590, EC 4.3.1.17). Catalysed by L-serine dehydratase: DK62_249.
- L-Serine <=> 5,10-Methylenetetrahydromethanopterin. L-Serine + 5,6,7,8-Tetrahydromethanopterin <=> 5,10-Methylenetetrahydromethanopterin + Glycine + H2O (R09099, EC 2.1.2.1). Catalysed by glycine hydroxymethyltransferase: DK62_643.
- N-Acetyl-D-glucosamine <=> N-Acetyl-alpha-D-glucosamine 1-phosphate. N-Acetyl-D-glucosamine + ATP <=> N-Acetyl-alpha-D-glucosamine 1-phosphate + ADP (R08968, EC 2.7.1.162, 2.7.1.-). Catalysed by N-acetylmuramate 1-kinase: DK62_1483.
- Chitobiose <=> N-Acetyl-D-glucosamine. Chitobiose + H2O <=> 2 N-Acetyl-D-glucosamine (R00022, EC 3.2.1.52). Catalysed by beta-N-acetylhexosaminidase: DK62_534.
- Uroporphyrinogen I <=> Coproporphyrinogen I. Uroporphyrinogen I <=> Coproporphyrinogen I + 4 CO2 (R04972, EC 4.1.1.37). Catalysed by uroporphyrinogen decarboxylase: hemE.
- Heme <=> Heme O. Heme + H2O + trans,trans-Farnesyl diphosphate <=> Heme O + Diphosphate (R07411, EC 2.5.1.141). Catalysed by heme o synthase: cyoE (DK62_932).
- Heme O <=> Heme A. Heme O + H2O + 2 Acceptor <=> Heme A + 2 Reduced acceptor (R07412, EC 1.17.99.9). Catalysed by heme a synthase: DK62_622.
- Hydroxyproline <=> L-1-Pyrroline-3-hydroxy-5-carboxylate. Hydroxyproline + NAD+ <=> L-1-Pyrroline-3-hydroxy-5-carboxylate + NADH + H+ (R03291, EC 1.5.1.2). Catalysed by pyrroline-5-carboxylate reductase: proC.
- Hydroxyproline <=> L-1-Pyrroline-3-hydroxy-5-carboxylate. Hydroxyproline + NADP+ <=> L-1-Pyrroline-3-hydroxy-5-carboxylate + NADPH + H+ (R03293, EC 1.5.1.2). Catalysed by pyrroline-5-carboxylate reductase: proC.
- alpha-D-Ribose 1-phosphate <=> D-Ribose 5-phosphate (R01057, EC 5.4.2.2). Catalysed by phosphoglucomutase: pgm.
- UMP <=> UTP. UTP + H2O <=> UMP + Diphosphate (R00662, EC 3.6.1.9, 3.6.1.-). Catalysed by nucleoside triphosphate diphosphatase: DK62_358; nucleoside triphosphate pyrophosphatase: maf.
- UMP <=> Uridine. UMP + H2O <=> Uridine + Orthophosphate (R00963, EC 3.1.3.5). Catalysed by 5'/3'-nucleotidase: surE.
- UMP <=> Uracil. UMP + Diphosphate <=> Uracil + 5-Phospho-alpha-D-ribose 1-diphosphate (R00966, EC 2.4.2.9). Catalysed by uracil phosphoribosyltransferase: upp (DK62_2388).
- Thiamin diphosphate <=> Thiamin triphosphate. Thiamin diphosphate + ADP <=> Thiamin triphosphate + AMP (R11319, EC 2.7.4.3). Catalysed by adenylate kinase: DK62_212, DK62_681.
- Inositol 1-phosphate <=> myo-Inositol. Inositol 1-phosphate + H2O <=> myo-Inositol + Orthophosphate (R01185, EC 3.1.3.25). Catalysed by myo-inositol-1(or 4)-monophosphatase: suhB, DK62_2723, DK62_3184.
- myo-Inositol <=> 2,4,6/3,5-Pentahydroxycyclohexanone. myo-Inositol + NAD+ <=> 2,4,6/3,5-Pentahydroxycyclohexanone + NADH + H+ (R01183, EC 1.1.1.18). Catalysed by myo-inositol 2-dehydrogenase / D-chiro-inositol 1-dehydrogenase: idhA (DK62_2729).
- 2,4,6/3,5-Pentahydroxycyclohexanone <=> 3D-3,5/4-Trihydroxycyclohexane-1,2-dione. 2,4,6/3,5-Pentahydroxycyclohexanone <=> 3D-3,5/4-Trihydroxycyclohexane-1,2-dione + H2O (R02782, EC 4.2.1.44). Catalysed by inosose dehydratase: DK62_2725.
- 3D-3,5/4-Trihydroxycyclohexane-1,2-dione <=> 5-Deoxy-D-glucuronate. 3D-3,5/4-Trihydroxycyclohexane-1,2-dione + H2O <=> 5-Deoxy-D-glucuronate (R08603, EC 3.7.1.22). Catalysed by 3D-(3,5/4)-trihydroxycyclohexane-1,2-dione acylhydrolase (decyclizing): DK62_2726.
- 5-Deoxy-D-glucuronate <=> 2-Deoxy-5-keto-D-gluconic acid (R08503, EC 5.3.1.30). Catalysed by 5-deoxy-glucuronate isomerase: DK62_2724.
- Menaquinone <=> Menaquinol. Menaquinone + H+ + NADH <=> Menaquinol + NAD+ (R02964, EC 1.6.5.2). Catalysed by NAD(P)H dehydrogenase (quinone): wrbA (DK62_376).
- 4-Hydroxybenzoate <=> 3,4-Dihydroxybenzoate. 4-Hydroxybenzoate + Oxygen + NADPH + H+ <=> 3,4-Dihydroxybenzoate + NADP+ + H2O (R01298, EC 1.14.13.2). Catalysed by p-hydroxybenzoate 3-monooxygenase: pobA (DK62_2792).
- 2-Polyprenyl-6-methoxyphenol <=> 2-Polyprenyl-6-methoxy-1,4-benzoquinone. 2-Polyprenyl-6-methoxyphenol + Oxygen <=> 2-Polyprenyl-6-methoxy-1,4-benzoquinone + H2O (R08773, EC 1.14.13.-). Catalysed by 2-octaprenyl-6-methoxyphenol hydroxylase: DK62_1673, DK62_2860.
- 2-Polyprenyl-6-methoxy-1,4-benzoquinone <=> 2-Polyprenyl-3-methyl-6-methoxy-1,4-benzoquinone. 2-Polyprenyl-6-methoxy-1,4-benzoquinone + S-Adenosyl-L-methionine <=> 2-Polyprenyl-3-methyl-6-methoxy-1,4-benzoquinone + S-Adenosyl-L-homocysteine (R08774). Catalysed by demethylmenaquinone methyltransferase / 2-methoxy-6-polyprenyl-1,4-benzoquinol methylase: DK62_2390.
- Links Ubiquinol and Ubiquinone. 2 Ubiquinol + Oxygen + 4 H+ <=> 2 Ubiquinone + 2 H2O + 4 H+ (R11325, EC 7.1.1.7). Catalysed by cytochrome bd ubiquinol oxidase subunit I: DK62_2919; cytochrome bd ubiquinol oxidase subunit II: cydB (DK62_2918).
- Links Ubiquinol and Ubiquinone. 2 Ubiquinol + Oxygen + 8 H+ <=> 2 Ubiquinone + 2 H2O + 8 H+ (R11335, EC 7.1.1.3). Catalysed by cytochrome o ubiquinol oxidase subunit II: cyoA (DK62_1361); cytochrome o ubiquinol oxidase subunit I: cyoB (DK62_1360).
- Carboxynorspermidine <=> Norspermidine. Carboxynorspermidine <=> Norspermidine + CO2 (R09082, EC 4.1.1.96). Catalysed by carboxynorspermidine decarboxylase: nspC (DK62_1051).
- meso-2,6-Diaminoheptanedioate <=> UDP-N-acetylmuramoyl-L-alanyl-gamma-D-glutamyl-meso-2,6-diaminopimelate. ATP + UDP-N-acetylmuramoyl-L-alanyl-D-glutamate + meso-2,6-Diaminoheptanedioate <=> ADP + Orthophosphate + UDP-N-acetylmuramoyl-L-alanyl-gamma-D-glutamyl-meso-2,6-diaminopimelate (R02788, EC 6.3.2.13). Catalysed by UDP-N-acetylmuramoyl-L-alanyl-D-glutamate--2,6-diaminopimelate ligase: murE (DK62_4).
- UDP-N-acetylmuramoyl-L-alanyl-gamma-D-glutamyl-meso-2,6-diaminopimelate <=> UDP-N-acetylmuramoyl-L-alanyl-D-glutamyl-6-carboxy-L-lysyl-D-alanyl-D-alanine. ATP + UDP-N-acetylmuramoyl-L-alanyl-gamma-D-glutamyl-meso-2,6-diaminopimelate + D-Alanyl-D-alanine <=> ADP + Orthophosphate + UDP-N-acetylmuramoyl-L-alanyl-D-glutamyl-6-carboxy-L-lysyl-D-alanyl-D-alanine (R04617, EC 6.3.2.10). Catalysed by UDP-N-acetylmuramoyl-tripeptide--D-alanyl-D-alanine ligase: murF (DK62_5).
- UDP-N-acetylmuramoyl-L-alanyl-D-glutamyl-6-carboxy-L-lysyl-D-alanyl-D-alanine <=> Undecaprenyl-diphospho-N-acetylmuramoyl-L-alanyl-D-glutamyl-meso-2,6-diaminopimeloyl-D-alanyl-D-alanine. UDP-N-acetylmuramoyl-L-alanyl-D-glutamyl-6-carboxy-L-lysyl-D-alanyl-D-alanine + di-trans,poly-cis-Undecaprenyl phosphate <=> UMP + Undecaprenyl-diphospho-N-acetylmuramoyl-L-alanyl-D-glutamyl-meso-2,6-diaminopimeloyl-D-alanyl-D-alanine (R05630, EC 2.7.8.13). Catalysed by phospho-N-acetylmuramoyl-pentapeptide-transferase: mraY (DK62_6).
- Undecaprenyl-diphospho-N-acetylmuramoyl-L-alanyl-D-glutamyl-meso-2,6-diaminopimeloyl-D-alanyl-D-alanine <=> Undecaprenyl-diphospho-N-acetylmuramoyl-(N-acetylglucosamine)-L-alanyl-D-glutamyl-meso-2,6-diaminopimeloyl-D-alanyl-D-alanine. Undecaprenyl-diphospho-N-acetylmuramoyl-L-alanyl-D-glutamyl-meso-2,6-diaminopimeloyl-D-alanyl-D-alanine + UDP-N-acetyl-alpha-D-glucosamine <=> Undecaprenyl-diphospho-N-acetylmuramoyl-(N-acetylglucosamine)-L-alanyl-D-glutamyl-meso-2,6-diaminopimeloyl-D-alanyl-D-alanine + UDP (R05032, EC 2.4.1.227). Catalysed by UDP-N-acetylglucosamine--N-acetylmuramyl-(pentapeptide) pyrophosphoryl-undecaprenol N-acetylglucosamine transferase: murG (DK62_9).
- UDP-glucose <=> D-Glucose 1-phosphate. UDP-glucose + H2O <=> UMP + D-Glucose 1-phosphate (R00287, EC 3.6.1.9). Catalysed by nucleoside triphosphate diphosphatase: DK62_358.
- D-Glucuronolactone <=> D-Glucarate. D-Glucuronolactone + NAD+ + 2 H2O <=> D-Glucarate + NADH + H+ (R02957, EC 1.2.1.3). Catalysed by aldehyde dehydrogenase (NAD+): DK62_2398, DK62_2439, aldA.
- 2,5-Dioxopentanoate <=> 2-Oxoglutarate. 2,5-Dioxopentanoate + NAD+ + H2O <=> 2-Oxoglutarate + NADH + H+ (R11768, EC 1.2.1.-). Catalysed by alpha-ketoglutaric semialdehyde dehydrogenase: DK62_1207.
- O-Succinyl-L-homoserine <=> L-Homocysteine. O-Succinyl-L-homoserine + Hydrogen sulfide <=> L-Homocysteine + Succinate (R01288, EC 2.5.1.-). Catalysed by O-succinylhomoserine sulfhydrylase: metZ (DK62_1078).
- Indole-3-acetaldehyde <=> Indole-3-acetate. Indole-3-acetaldehyde + NAD+ + H2O <=> Indole-3-acetate + NADH + H+ (R02678, EC 1.2.1.3). Catalysed by aldehyde dehydrogenase (NAD+): DK62_2398, DK62_2439, aldA.
- (Indol-3-yl)acetamide <=> Indole-3-acetate. (Indol-3-yl)acetamide + H2O <=> Indole-3-acetate + Ammonia (R03096, EC 3.5.1.4). Catalysed by amidase: DK62_2156, DK62_2353.
- 3-Oxoadipyl-CoA <=> 3-Oxoadipate. Succinyl-CoA + 3-Oxoadipate <=> Succinate + 3-Oxoadipyl-CoA (R02990, EC 2.8.3.6). Catalysed by 3-oxoadipate CoA-transferase, alpha subunit: DK62_2796; 3-oxoadipate CoA-transferase, beta subunit: DK62_2797.
- 3-Hydroxyanthranilate <=> Cinnavalininate. 2 3-Hydroxyanthranilate + 4 Oxygen <=> Cinnavalininate + 2 Superoxide + 2 Hydrogen peroxide + 2 H+ (R02670, EC 1.11.1.6). Catalysed by catalase: katA (DK62_3053).
- Nicotinate D-ribonucleotide <=> Nicotinate. Nicotinate D-ribonucleotide + Diphosphate + ADP + Orthophosphate <=> Nicotinate + 5-Phospho-alpha-D-ribose 1-diphosphate + ATP + H2O + H+ (R01724, EC 6.3.4.21). Catalysed by nicotinate phosphoribosyltransferase: pncB (DK62_1296).
- Nicotinate <=> Nicotinamide. Nicotinamide + H2O <=> Nicotinate + Ammonia (R01268, EC 3.5.1.19). Catalysed by nicotinamidase/pyrazinamidase: DK62_2066.
- Nicotinate D-ribonucleotide <=> Deamino-NAD+. Deamino-NAD+ + H2O <=> AMP + Nicotinate D-ribonucleotide (R03004, EC 3.6.1.22, 3.6.1.9). Catalysed by NAD+ diphosphatase: DK62_1366; nucleoside triphosphate diphosphatase: DK62_358.
- Nicotinate D-ribonucleotide <=> Nicotinate D-ribonucleoside. Nicotinate D-ribonucleotide + H2O <=> Nicotinate D-ribonucleoside + Orthophosphate (R03346, EC 3.1.3.5). Catalysed by 5'/3'-nucleotidase: surE.
- NAD+ <=> NADP+. ATP + NAD+ <=> ADP + NADP+ (R00104, EC 2.7.1.23). Catalysed by NAD+ kinase: DK62_481.
- NAD+ <=> NADP+. NADPH + NAD+ + H+ <=> NADP+ + NADH + H+ (R13176, EC 7.1.1.1). Catalysed by proton-translocating NAD(P)+ transhydrogenase subunit alpha: DK62_2481, DK62_2482; proton-translocating NAD(P)+ transhydrogenase subunit beta: pntB (DK62_2483).
- dGDP <=> dGTP. dGTP + Pyruvate <=> dGDP + Phosphoenolpyruvate (R01858, EC 2.7.1.40). Catalysed by pyruvate kinase: pyk.
- dGDP <=> dGMP. ATP + dGMP <=> ADP + dGDP (R02090, EC 2.7.4.8). Catalysed by guanylate kinase: gmk.
- dCDP <=> dCMP. ATP + dCMP <=> ADP + dCDP (R01665, EC 2.7.4.25). Catalysed by CMP/dCMP kinase: cmk.
- Links Enzyme N6-(lipoyl)lysine + 4-Methyl-2-oxopentanoate and [Dihydrolipoyllysine-residue (2-methylpropanoyl)transferase] S-(3-methylbutanoyl)dihydrolipoyllysine. 4-Methyl-2-oxopentanoate + Enzyme N6-(lipoyl)lysine <=> [Dihydrolipoyllysine-residue (2-methylpropanoyl)transferase] S-(3-methylbutanoyl)dihydrolipoyllysine + CO2 (R01702, EC 1.2.4.4). Catalysed by 2-oxoisovalerate dehydrogenase E1 component subunit alpha: bkdA1; 2-oxoisovalerate dehydrogenase E1 component subunit beta: bkdA2; 2-oxoisovalerate dehydrogenase E1 component: DK62_2215, DK62_2372.
- L-Alanine <=> D-Alanine (R00401, EC 5.1.1.1). Catalysed by alanine racemase: alr (DK62_2532).
- 2,3-Dihydroxytoluene <=> 2-Hydroxy-6-keto-2,4-heptadienoate. 2,3-Dihydroxytoluene + Oxygen <=> 2-Hydroxy-6-keto-2,4-heptadienoate (R04089, EC 1.13.11.2). Catalysed by catechol 2,3-dioxygenase: DK62_563.
- 4-Guanidinobutanamide <=> 4-Guanidinobutanoate. 4-Guanidinobutanamide + H2O <=> 4-Guanidinobutanoate + Ammonia (R03180, EC 3.5.1.4). Catalysed by amidase: DK62_2156, DK62_2353.
- D-Arginine <=> 5-Guanidino-2-oxopentanoate. D-Arginine + 2-Oxo acid <=> 5-Guanidino-2-oxopentanoate + D-Amino acid (R02924, EC 2.6.1.21). Catalysed by D-alanine transaminase: DK62_2521.
- Indole <=> L-Tryptophan. L-Serine + Indole <=> L-Tryptophan + H2O (R00674, EC 4.2.1.20). Catalysed by tryptophan synthase alpha chain: trpA; tryptophan synthase beta chain: trpB.
- Pyridoxal phosphate <=> Pyridoxamine phosphate. Pyridoxamine phosphate + H2O + Oxygen <=> Pyridoxal phosphate + Ammonia + Hydrogen peroxide (R00277, EC 1.4.3.5). Catalysed by pyridoxamine 5'-phosphate oxidase: pdxH.
- Pyridoxamine phosphate <=> Pyridoxamine. ATP + Pyridoxamine <=> ADP + Pyridoxamine phosphate (R02493, EC 2.7.1.35). Catalysed by pyridoxine kinase: DK62_1738.
- 2-Dehydro-3-deoxy-D-gluconate <=> (4S)-4,6-Dihydroxy-2,5-dioxohexanoate. 2-Dehydro-3-deoxy-D-gluconate + NAD+ <=> (4S)-4,6-Dihydroxy-2,5-dioxohexanoate + NADH + H+ (R01542, EC 1.1.1.127). Catalysed by 2-dehydro-3-deoxy-D-gluconate 5-dehydrogenase: DK62_2474.
- O-Phospho-L-serine <=> L-Cysteine. O-Phospho-L-serine + Hydrogen sulfide <=> L-Cysteine + Orthophosphate (R07274, EC 2.5.1.47). Catalysed by cysteine synthase: cysK, DK62_371.
- Thiamine <=> 5-(2-Hydroxyethyl)-4-methylthiazole + 4-Amino-5-hydroxymethyl-2-methylpyrimidine. Thiamine + H2O <=> 4-Amino-5-hydroxymethyl-2-methylpyrimidine + 5-(2-Hydroxyethyl)-4-methylthiazole + H+ (R02133, EC 3.5.99.2). Catalysed by thiaminase (transcriptional activator TenA): tenA (DK62_1204).
- 4-Amino-5-aminomethyl-2-methylpyrimidine <=> 4-Amino-5-hydroxymethyl-2-methylpyrimidine. 4-Amino-5-aminomethyl-2-methylpyrimidine + H2O <=> 4-Amino-5-hydroxymethyl-2-methylpyrimidine + Ammonia (R09993, EC 3.5.99.2). Catalysed by thiaminase (transcriptional activator TenA): tenA.
- dTTP <=> dTMP. dTTP + H2O <=> dTMP + Diphosphate (R11323, EC 3.6.1.9, 3.6.1.-). Catalysed by nucleoside triphosphate diphosphatase: DK62_358; nucleoside triphosphate pyrophosphatase: maf.
- Thymidine <=> dTMP. dTMP + H2O <=> Thymidine + Orthophosphate (R01569, EC 3.1.3.5, 3.1.3.89). Catalysed by 5'/3'-nucleotidase: surE; 5'-nucleotidase: DK62_739.
- 7,8-Diaminononanoate <=> 8-Amino-7-(carboxyamino)nonanoate. 7,8-Diaminononanoate + CO2 <=> 8-Amino-7-(carboxyamino)nonanoate (R12933, EC 6.3.3.3). Catalysed by dethiobiotin synthetase: bioD.
- 3-Hydroxypimeloyl-CoA <=> 3-Oxopimeloyl-CoA. 3-Hydroxypimeloyl-CoA + NAD+ <=> 3-Oxopimeloyl-CoA + NADH + H+ (R05305, EC 1.1.1.35). Catalysed by 3-hydroxyacyl-CoA dehydrogenase / enoyl-CoA hydratase / 3-hydroxybutyryl-CoA epimerase: DK62_2654.
- Biotin <=> Biotinyl-5'-AMP. ATP + Biotin <=> Diphosphate + Biotinyl-5'-AMP (R01074, EC 6.3.4.15). Catalysed by BirA family transcriptional regulator, biotin operon repressor / biotin---[acetyl-CoA-carboxylase] ligase: DK62_590.
- Biotinyl-5'-AMP <=> Holo-[carboxylase]. Biotinyl-5'-AMP + Apo-[carboxylase] <=> AMP + Holo-[carboxylase] (R05145, EC 6.3.4.15). Catalysed by BirA family transcriptional regulator, biotin operon repressor / biotin---[acetyl-CoA-carboxylase] ligase: DK62_590.
- (S)-Ureidoglycine <=> (S)-Ureidoglycolate. (S)-Ureidoglycine + H2O <=> (S)-Ureidoglycolate + Ammonia (R05554, EC 3.5.3.26). Catalysed by (S)-ureidoglycine aminohydrolase: DK62_1041.
- (S)-Ureidoglycolate <=> Urea. (S)-Ureidoglycolate <=> Glyoxylate + Urea (R00776, EC 4.3.2.3). Catalysed by ureidoglycolate lyase: DK62_895.
- Urea <=> HCO3-. Urea + 2 H2O <=> HCO3- + 2 Ammonia (R13420, EC 3.5.1.5). Catalysed by urease subunit alpha: ureC (DK62_1113), ureC (DK62_75); urease subunit beta: ureB1 (DK62_1114), ureA (DK62_76); urease subunit gamma: ureA1 (DK62_1116), ureA (DK62_77).
- HCO3- <=> CO2. HCO3- + H+ <=> CO2 + H2O (R10092, EC 4.2.1.1). Catalysed by carbonic anhydrase: DK62_1739, DK62_2659; carbonic anhydrase: DK62_166.
- 4a-Hydroxytetrahydrobiopterin <=> Dihydrobiopterin. 4a-Hydroxytetrahydrobiopterin <=> Dihydrobiopterin + H2O (R04734, EC 4.2.1.96). Catalysed by 4a-hydroxytetrahydrobiopterin dehydratase: DK62_1324.
- Tetrahydrobiopterin <=> 7,8-Dihydrobiopterin. Tetrahydrobiopterin + NADP+ <=> 7,8-Dihydrobiopterin + NADPH + H+ (R11765, EC 1.5.1.3). Catalysed by dihydrofolate reductase: DK62_40.
- L-Ornithine <=> L-Proline. L-Ornithine <=> L-Proline + Ammonia (R00671, EC 4.3.1.12). Catalysed by ornithine cyclodeaminase: DK62_2556.
- Reduced FMN <=> Dimethylbenzimidazole. Reduced FMN + Oxygen <=> Dimethylbenzimidazole + D-Erythrose 4-phosphate + H2O (R09083, EC 1.13.11.79). Catalysed by 5,6-dimethylbenzimidazole synthase: bluB (DK62_2402).
- Reduced FMN <=> Prenylated FMNH2. Dimethylallyl phosphate + Reduced FMN <=> Prenylated FMNH2 + Orthophosphate (R11225, EC 2.5.1.129). Catalysed by flavin prenyltransferase: DK62_3108.
- 2-Hydroxyhepta-2,4-dienedioate <=> 2,4-Dihydroxyhept-2-enedioate. 2-Hydroxyhepta-2,4-dienedioate + H2O <=> 2,4-Dihydroxyhept-2-enedioate (R06897, EC 4.2.1.-). Catalysed by 2-oxo-hept-3-ene-1,7-dioate hydratase: hpaH (DK62_2292).
- 2-Oxohept-3-enedioate <=> 2,4-Dihydroxyhept-2-enedioate. 2-Oxohept-3-enedioate + H2O <=> 2,4-Dihydroxyhept-2-enedioate (R04132, EC 4.2.1.-). Catalysed by 2-oxo-hept-3-ene-1,7-dioate hydratase: hpaH.
- S-(Hydroxymethyl)glutathione <=> S-Formylglutathione. S-(Hydroxymethyl)glutathione + NAD+ <=> S-Formylglutathione + NADH + H+ (R06983, EC 1.1.1.284). Catalysed by S-(hydroxymethyl)glutathione dehydrogenase / alcohol dehydrogenase: DK62_1280.
- S-Formylglutathione <=> Formate. S-Formylglutathione + H2O <=> Formate + Glutathione (R00527, EC 3.1.2.12). Catalysed by S-formylglutathione hydrolase: fghA (DK62_1283).
- Molybdoenzyme molybdenum cofactor <=> Guanylyl molybdenum cofactor. Molybdoenzyme molybdenum cofactor + GTP <=> Guanylyl molybdenum cofactor + Diphosphate (R11581, EC 2.7.7.77). Catalysed by molybdenum cofactor guanylyltransferase: DK62_465.
- 5-Oxoproline <=> L-Glutamate. ATP + 5-Oxoproline + 2 H2O <=> ADP + Orthophosphate + L-Glutamate (R00251, EC 3.5.2.9). Catalysed by 5-oxoprolinase (ATP-hydrolysing): DK62_2758.
- Propanoate <=> Propanoyl-CoA. ATP + Propanoate + CoA <=> AMP + Diphosphate + Propanoyl-CoA (R00925, EC 6.2.1.1, 6.2.1.17). Catalysed by acetyl-CoA synthetase: acs, DK62_2974; propionyl-CoA synthetase: DK62_1820.
- Propanoate <=> Propanoyl-CoA. Acetyl-CoA + Propanoate <=> Acetate + Propanoyl-CoA (R00928, EC 2.8.3.1). Catalysed by propionate CoA-transferase: DK62_1535.
- Propanoate <=> Propanoyl phosphate. ATP + Propanoate <=> ADP + Propanoyl phosphate (R01353, EC 2.7.2.1). Catalysed by acetate kinase: ackA.
- myo-Inositol 4-phosphate <=> myo-Inositol. myo-Inositol 4-phosphate + H2O <=> myo-Inositol + Orthophosphate (R01186, EC 3.1.3.25). Catalysed by myo-inositol-1(or 4)-monophosphatase: suhB, DK62_2723, DK62_3184.
